Pentose phosphate pathway in Aliivibrio salmonicida
Subsystem of Aliivibrio_salmonicida_A_A32_bc76__testmultiplegenomes_RAST_fbamodel_SEED_model (TheMEMOLab/SalmonMicrobialGenomeAtlas_SMGA), a genome-scale metabolic model of Aliivibrio salmonicida. It holds 17 reactions and 18 genes.
The model file names no subsystems; reactions are grouped by the subsystem or pathway that their identifiers have in BiGG, VMH, KEGG or MetaCyc, so a group may be only a fragment of its pathway.

1. ATP:2-dehydro-3-deoxy-D-gluconate 6-phosphotransferase, EC 2.7.1.178, 2.7.1.45
   ATP + 2-keto-3-deoxygluconate -> ADP + H+ + 2-Keto-3-deoxy-6-phosphogluconate  (cytosol_0)
   Genes: Aliivibrio_salmonicida_A_A32_bc76__testmultiplegenomes.RAST.CDS.4206

2. 2 dehydro 3 deoxy D gluconate 6 phosphate D glyceraldehyde 3 phosphate lyase, EC 4.1.2.-, 4.1.2.14
   2-Keto-3-deoxy-6-phosphogluconate -> Pyruvate + Glyceraldehyde3-phosphate  (cytosol_0)
   Genes: Aliivibrio_salmonicida_A_A32_bc76__testmultiplegenomes.RAST.CDS.3209 or Aliivibrio_salmonicida_A_A32_bc76__testmultiplegenomes.RAST.CDS.83 or Aliivibrio_salmonicida_A_A32_bc76__testmultiplegenomes.RAST.CDS.4205

3. sedoheptulose 7 phosphate D glyceraldehyde 3 phosphate glyceronetransferase, EC 2.2.1.2
   Glyceraldehyde3-phosphate + Sedoheptulose7-phosphate <-> D-fructose-6-phosphate + D-Erythrose4-phosphate  (cytosol_0)
   Genes: Aliivibrio_salmonicida_A_A32_bc76__testmultiplegenomes.RAST.CDS.3455

4. Sedoheptulose 7 phosphate D glyceraldehyde 3 phosphate glycolaldehyde transferase, EC 2.2.1.1
   Glyceraldehyde3-phosphate + Sedoheptulose7-phosphate <-> ribose-5-phosphate + D-Xylulose5-phosphate  (cytosol_0)
   Genes: Aliivibrio_salmonicida_A_A32_bc76__testmultiplegenomes.RAST.CDS.433 or Aliivibrio_salmonicida_A_A32_bc76__testmultiplegenomes.RAST.CDS.3456

5. D ribose 5 phosphate aldose ketose isomerase, EC 5.3.1.6
   ribose-5-phosphate <-> D-Ribulose5-phosphate  (cytosol_0)
   Genes: Aliivibrio_salmonicida_A_A32_bc76__testmultiplegenomes.RAST.CDS.2377

6. D-Ribulose-5-phosphate 3-epimerase, EC 5.1.3.1
   D-Ribulose5-phosphate <-> D-Xylulose5-phosphate  (cytosol_0)
   Genes: Aliivibrio_salmonicida_A_A32_bc76__testmultiplegenomes.RAST.CDS.2556

7. ATP D ribose 5 phosphate diphosphotransferase, EC 2.7.6.1
   ATP + ribose-5-phosphate <-> AMP + H+ + PRPP  (cytosol_0)
   Genes: Aliivibrio_salmonicida_A_A32_bc76__testmultiplegenomes.RAST.CDS.773

8. D-Ribose 1,5-phosphomutase, EC 5.4.2.2, 5.4.2.7
   Ribose 1-phosphate <-> ribose-5-phosphate  (cytosol_0)
   Genes: Aliivibrio_salmonicida_A_A32_bc76__testmultiplegenomes.RAST.CDS.505

9. 2 deoxy D ribose 5 phosphate acetaldehyde lyase D glyceraldehyde 3 phosphate forming, EC 4.1.2.4
   deoxyribose-5-phosphate <-> Acetaldehyde + Glyceraldehyde3-phosphate  (cytosol_0)
   Genes: Aliivibrio_salmonicida_A_A32_bc76__testmultiplegenomes.RAST.CDS.503

10. 6-Phospho-D-glucono-1,5-lactone lactonohydrolase, EC 3.1.1.31
   H2O + 6-phospho-D-glucono-1-5-lactone -> H+ + 6-Phospho-D-gluconate  (cytosol_0)
   Genes: Aliivibrio_salmonicida_A_A32_bc76__testmultiplegenomes.RAST.CDS.3182

11. 6 Phospho D gluconate hydro lyase2 dehydro 3 deoxy 6 phospho D gluconate forming, EC 4.2.1.12
   6-Phospho-D-gluconate -> H2O + 2-Keto-3-deoxy-6-phosphogluconate  (cytosol_0)
   Genes: Aliivibrio_salmonicida_A_A32_bc76__testmultiplegenomes.RAST.CDS.3205

12. 6-Phospho-D-gluconate:NADP+ 2-oxidoreductase (decarboxylating), EC 1.1.1.351, 1.1.1.44
   NADP + 6-Phospho-D-gluconate -> NADPH + CO2 + D-Ribulose5-phosphate  (cytosol_0)
   Genes: Aliivibrio_salmonicida_A_A32_bc76__testmultiplegenomes.RAST.CDS.3183 or Aliivibrio_salmonicida_A_A32_bc76__testmultiplegenomes.RAST.CDS.3183

13. 6-Phospho-D-gluconate hydro-lyase(2-dehydro-3-deoxy-6-phospho-D-gluconate-forming), EC 4.2.1.12
   6-Phospho-D-gluconate -> H2O + 2-Dehydro-3-deoxy-D-galactonate 6-phosphate  (cytosol_0)
   Genes: Aliivibrio_salmonicida_A_A32_bc76__testmultiplegenomes.RAST.CDS.3205

14. ATP:D-Gluconate 6-phosphotransferase, EC 2.7.1.12
   ATP + GLCN -> ADP + H+ + 6-Phospho-D-gluconate  (cytosol_0)
   Genes: Aliivibrio_salmonicida_A_A32_bc76__testmultiplegenomes.RAST.CDS.3206 or Aliivibrio_salmonicida_A_A32_bc76__testmultiplegenomes.RAST.CDS.3207

15. ATP:D-ribose 5-phosphotransferase, EC 2.7.1.15
   ATP + D-Ribose -> ADP + H+ + ribose-5-phosphate  (cytosol_0)
   Genes: Aliivibrio_salmonicida_A_A32_bc76__testmultiplegenomes.RAST.CDS.1231

16. 2-Deoxy-D-ribose 1-phosphate 1,5-phosphomutase, EC 5.4.2.7
   deoxyribose-1-phosphate <-> deoxyribose-5-phosphate  (cytosol_0)
   Genes: Aliivibrio_salmonicida_A_A32_bc76__testmultiplegenomes.RAST.CDS.505

17. Deoxyribokinase, EC 2.7.1.15
   ADP + H+ + deoxyribose-5-phosphate <-> ATP + Thyminose  (cytosol_0)
   Genes: Aliivibrio_salmonicida_A_A32_bc76__testmultiplegenomes.RAST.CDS.1231

Genes: Aliivibrio_salmonicida_A_A32_bc76__testmultiplegenomes.RAST.CDS.3209, Aliivibrio_salmonicida_A_A32_bc76__testmultiplegenomes.RAST.CDS.83, Aliivibrio_salmonicida_A_A32_bc76__testmultiplegenomes.RAST.CDS.4205, Aliivibrio_salmonicida_A_A32_bc76__testmultiplegenomes.RAST.CDS.2377, Aliivibrio_salmonicida_A_A32_bc76__testmultiplegenomes.RAST.CDS.3205, Aliivibrio_salmonicida_A_A32_bc76__testmultiplegenomes.RAST.CDS.4206, Aliivibrio_salmonicida_A_A32_bc76__testmultiplegenomes.RAST.CDS.2556, Aliivibrio_salmonicida_A_A32_bc76__testmultiplegenomes.RAST.CDS.3182, Aliivibrio_salmonicida_A_A32_bc76__testmultiplegenomes.RAST.CDS.3455, Aliivibrio_salmonicida_A_A32_bc76__testmultiplegenomes.RAST.CDS.773, Aliivibrio_salmonicida_A_A32_bc76__testmultiplegenomes.RAST.CDS.3183, Aliivibrio_salmonicida_A_A32_bc76__testmultiplegenomes.RAST.CDS.433, Aliivibrio_salmonicida_A_A32_bc76__testmultiplegenomes.RAST.CDS.3456, Aliivibrio_salmonicida_A_A32_bc76__testmultiplegenomes.RAST.CDS.3206, Aliivibrio_salmonicida_A_A32_bc76__testmultiplegenomes.RAST.CDS.3207, Aliivibrio_salmonicida_A_A32_bc76__testmultiplegenomes.RAST.CDS.1231, Aliivibrio_salmonicida_A_A32_bc76__testmultiplegenomes.RAST.CDS.505, Aliivibrio_salmonicida_A_A32_bc76__testmultiplegenomes.RAST.CDS.503